Organism: Acinetobacter radioresistens NIPH 2130
Category: Metabolite Pathway / Metabolic
Propagated by homology from SMP0000854

Summary:
Beta-D-glucuronosides, D-glucuronate and D-fructuronate can be used as a source of carbon for E.coli. They are imported into E.coli's periplasmic space by membrane-associated protein (UidC/gusC), and are further imported into cytoplasm by hydrogen symporter. Beta-glucuronides undergoes hydrolysis by beta-D-glucuronidase to form D-glucuronate. D-glucuronate is isomerized by D-glucuronate isomerase to form D-fructuronate. D-fructuronate is further reduced to D-mannonate by D-mannonate oxidoreductase. D-mannonate dehydratase dehydrated to yield 2-dehydro-3-deoxy-D-gluconate. At this point, a common enzyme, 2-keto-3-deoxygluconokinase, phosphorylates 2-dehydro-3-deoxy-D-gluconate to yield 2-dehydro-3-deoxy-D-gluconate-6-phosphate. This product is then process by KHG/KDPG aldolase which in turn produces D-Glyceraldehyde 3-phosphate and Pyruvic Acid which then go into their respective sub pathways: glycolysis and pyruvate dehydrogenase. The pathway can also start from 3 other points: a hydrogen ion symporter (gluconate/fructuronate transporter GntP) of D-fructuronate, a hydrogen ion symporter (Hexuronate transporter) of aldehydo-D-galacturonate that spontaneously turns into D-tagaturonate. This compound can also be obtained by the reaction of aldehydo-L-galactonate with a NAD dependent l-galactonate oxidoreductase resulting in the release of NADH, hydrogen ion. Tagaturonate then undergoes an NADH-dependent reduction to D-altronate through an altronate oxidoreductase. D-altronate undergoes dehydration to yield 2-dehydro-3-deoxy-D-gluconate, the third and last point where the reaction can start from a hydrogen symporter of a 2-dehydro-3-deoy-D-gluconate.

Pathway: Hexuronide and Hexuronate Degradation (SMP0426037)